One subsystem of AGORA2 Escherichia coli KTE47, a genome-scale metabolic model of Escherichia coli KTE47, version 2.01: 18 reactions and 36 genes.

reaction | equation | compartment | EC | gene rule | PMID
S Propane 1 2 diol dehydratase | (S)-propane-1,2-diol → Water + Propanal | cytosol | 4.2.1.28 | (A1S3_RS10680 or WP_001553136.1) or (WP_001090586.1 or A1S3_RS10670) or (WP_000405041.1 or A1S3_RS10675) | -
2-Hydroxybutyrate:NAD+ Oxidoreductase | 2-Hydroxybutyrate + Nicotinamide adenine dinucleotide ⇌ 2-Oxobutanoate + proton + Nicotinamide adenine dinucleotide - reduced | cytosol | 1.1.1.27 | A1S3_RS02710 | -
2-Oxobutanoate formate lyase | 2-Oxobutanoate + Coenzyme A → Formate + Propanoyl-CoA | cytosol | 2.3.1.54 | (A1S3_RS05195 or A1S3_RS00300 or A1S3_RS16975) or A1S3_RS05195 | -
2-Methylcitrate Synthase | Water + Oxaloacetate + Propanoyl-CoA → 2-methylcitrate(3-) + Coenzyme A + proton | cytosol | 2.3.3.5 | A1S3_RS20035 | -
2-methylcitrate dehydratase | 2-methylcitrate(3-) → (Z)-but-2-ene-1,2,3-tricarboxylate + Water | cytosol | 4.2.1.79 | WP_001275898.1 or A1S3_RS19005 | -
2-methylisocitrate dehydratase | (Z)-but-2-ene-1,2,3-tricarboxylate + Water → (2S,3R)-3-hydroxybutane-1,2,3-tricarboxylate | cytosol | 4.2.1.99 | - | -
methylisocitrate lyase | (2S,3R)-3-hydroxybutane-1,2,3-tricarboxylate ⇌ Pyruvate + Succinate | cytosol | 4.1.3.30 | WP_001552498.1 or A1S3_RS19010 | -
Malonyl CoA pyruvate carboxytransferase | Malonyl-CoA + Pyruvate ⇌ Acetyl-CoA + Oxaloacetate | cytosol | - | A1S3_RS21865 | -
S 2 Methyl 3 oxopropanoyl CoA pyruvate carboxyltransferase | (S)-methylmalonyl-CoA(5-) + Pyruvate ⇌ Oxaloacetate + Propanoyl-CoA | cytosol | - | A1S3_RS21865 | -
Propanoyl-CoA:acetyl-CoA C-acyltransferase | choloyl-CoA(4-) + Propanoyl-CoA ⇌ 3alpha,7alpha,12alpha-trihydroxy-24-oxo-5beta-cholestan-26-oyl-CoA(4-) + Coenzyme A | cytosol | - | WP_001298545.1 or A1S3_RS18990 | -
Phosphate acetyltransferase | hydrogenphosphate + Propanoyl-CoA → Coenzyme A + Propanoyl phosphate | cytosol | 2.3.1.8 | A1S3_RS09245 or WP_000584522.1 or WP_001553230.1 | -
Propionate kinase | ADP + Propanoyl phosphate ⇌ ATP + Propionate | cytosol | 2.7.2.1 | (A1S3_RS05190 or WP_000095707.1 or A1S3_RS09250) or (A1S3_RS05190 or WP_001298325.1) or (WP_001298325.1 or A1S3_RS05190) | -
Acetate Coenzyme A Ligase (ADP-Forming) | ATP + Coenzyme A + Propionate → ADP + hydrogenphosphate + Propanoyl-CoA | cytosol | 6.2.1.13 | (WP_000010273.1 or A1S3_RS19000) and (WP_001552212.1 or A1S3_RS22785) | -
Acetyl Coenzyme A Synthase (Propionate) | ATP + Coenzyme A + Propionate → AMP + Propanoyl-CoA + Diphosphate | cytosol | 6.2.1.17 | A1S3_RS19000 or WP_000010273.1 | -
3-Hydroxypropionate Dehydrogenase | 3-hydroxypropionate + Nicotinamide adenine dinucleotide ⇌ proton + 3-oxopropanoate + Nicotinamide adenine dinucleotide - reduced | cytosol | 1.1.1.59 | A1S3_RS13285 | -
3-Oxopropanoate:NADP+ oxidoreductase (decarboxylating, CoA-acetylating) | Coenzyme A + 3-oxopropanoate + Nicotinamide adenine dinucleotide phosphate ⇌ proton + Malonyl-CoA + Nicotinamide adenine dinucleotide phosphate - reduced | cytosol | - | WP_001553553.1 or A1S3_RS03555 or WP_001289165.1 | -
Acetoacetyl Coenzyme A:Acetate Coa-Transferase | Acetoacetate + ATP + Coenzyme A → Acetoacetyl-CoA + AMP + Diphosphate | cytosol | 6.2.1.16 | (WP_032149509.1 or A1S3_RS12250) and unknown gene | -
Methylmalonyl-CoA mutase | Succinyl-CoA ⇌ (R)-methylmalonyl-CoA(5-) | cytosol | 5.4.99.2 | A1S3_RS06360 | -

Genes: A1S3_RS10680, WP_001553136.1, WP_001090586.1, A1S3_RS10670, WP_000405041.1, A1S3_RS10675, A1S3_RS02710, A1S3_RS13285, WP_032149509.1, A1S3_RS12250, WP_000010273.1, A1S3_RS19000, WP_001552212.1, A1S3_RS22785, A1S3_RS21865, WP_001275898.1, A1S3_RS19005, WP_001552498.1, A1S3_RS19010, A1S3_RS20035, A1S3_RS06360, WP_001553553.1, A1S3_RS03555, WP_001289165.1, A1S3_RS05195, A1S3_RS00300, A1S3_RS16975, A1S3_RS05190, WP_000095707.1, A1S3_RS09250, WP_001298325.1, WP_001298545.1, A1S3_RS18990, A1S3_RS09245, WP_000584522.1, WP_001553230.1

Subsystem: Propanoate metabolism